A KEGG organism pathway
Organism: Helicobacter pylori UM037 (Prokaryotes > Bacteria > Campylobacterota > Helicobacter)
The steps and any description are KEGG's general ones. This genome's genes are matched to them by orthology.

[Reaction sequence 1]
1. GDP-mannose => GDP-4-dehydro-6-deoxy-D-mannose. GDP-mannose <=> GDP-4-dehydro-6-deoxy-D-mannose + H2O (R00888, EC 4.2.1.47). Catalysed by GDPmannose 4,6-dehydratase: K750_09140.
2. GDP-4-dehydro-6-deoxy-D-mannose => GDP-L-fucose. GDP-L-fucose + NADP+ <=> GDP-4-dehydro-6-deoxy-D-mannose + NADPH + H+ (R05692, EC 1.1.1.271). Catalysed by GDP-L-fucose synthase: K750_09145.

[Reaction sequence 2 (genes listed for only part of it)]
1. D-Mannose => D-Mannose 6-phosphate. Reaction R01326. No gene is listed for this step.
2. D-Mannose 6-phosphate <=> D-Mannose 1-phosphate (R01818, EC 5.4.2.8). Catalysed by phosphomannomutase / phosphoglucomutase: K750_02065.
3. D-Mannose 1-phosphate => GDP-mannose. GTP + D-Mannose 1-phosphate <=> Diphosphate + GDP-mannose (R00885, EC 2.7.7.13). Catalysed by mannose-1-phosphate guanylyltransferase: K750_09135.

[Further reactions]
* D-Fructose 1,6-bisphosphate => D-Fructose 6-phosphate. D-Fructose 1,6-bisphosphate + H2O <=> D-Fructose 6-phosphate + Orthophosphate (R00762, EC 3.1.3.11). Catalysed by fructose-1,6-bisphosphatase I: K750_00470.
* D-Fructose 1,6-bisphosphate <=> D-Glyceraldehyde 3-phosphate. D-Fructose 1,6-bisphosphate <=> Glycerone phosphate + D-Glyceraldehyde 3-phosphate (R01068, EC 4.1.2.13). Catalysed by fructose-bisphosphate aldolase, class II: kbaY (K750_07660).
* D-Glyceraldehyde 3-phosphate <=> Glycerone phosphate (R01015, EC 5.3.1.1). Catalysed by triosephosphate isomerase (TIM): K750_07585.
* D-Fructose 1-phosphate <=> Glycerone phosphate + D-Glyceraldehyde (R02568, EC 4.1.2.13). Catalysed by fructose-bisphosphate aldolase, class II: kbaY.
* L-Fuculose 1-phosphate => (S)-Lactaldehyde + Glycerone phosphate. L-Fuculose 1-phosphate <=> Glycerone phosphate + (S)-Lactaldehyde (R02262, EC 4.1.2.17). Catalysed by L-fuculose-phosphate aldolase: K750_10315.
* D-Allose 6-phosphate <=> D-Allulose 6-phosphate (R09030, EC 5.3.1.6). Catalysed by ribose 5-phosphate isomerase B: K750_05150.

Name of this pathway: Fructose and mannose metabolism - Helicobacter pylori UM037
KEGG pathway hpyi00051
Class: Metabolism > Carbohydrate metabolism

[Modules complete in this genome]
* GDP-L-Fuc biosynthesis, GDP-Man => GDP-L-Fuc (M01016)
